Phenylpropanoid biosynthesis in Streptococcus suis (strain 98HAH33)
Subsystem of Path2Models BMID000000141377, a genome-scale metabolic model of Streptococcus suis (strain 98HAH33). It holds 2 reactions and 4 genes.
The model assigns no subsystems; reactions are grouped by the KEGG pathway of their KEGG reaction, so a group may be only a fragment of its pathway. Arrows are two-way because the pipeline did not curate directions.

- H2O + cis-beta-D-glucosyl-2-hydroxycinnamate <=> cis-2-coumarate + D-glucopyranose in the intracellular. beta-D-Glucosyl-2-coumarinate glucohydrolase (EC 3.2.1.21), encoded by SSU98_2081 or SSU98_2082 or SSU98_2147 or SSU98_2149.
- H2O + coumarin <=> H(+) + cis-2-coumarate in the intracellular. R04999, no gene assigned.